diel_rice_OSI1136_model (LucianaMartins26/DielModels): Reactions with no subsystem (part 6 of 9)
Organism: an organism or community that the file does not name
2272 reactions.

- ACETYL-GLU Night + ATP Night ⇌ N-ACETYL-GLUTAMYL-P Night + ADP Night in the defaultCompartment Night. ACETYLGLUTKIN-RXN, no gene assigned.
- CPD-469 Night + Pi Night + NADP Night ⇌ N-ACETYL-GLUTAMYL-P Night + PROTON Night + NADPH Night in the defaultCompartment Night. N-ACETYLGLUTPREDUCT-RXN, no gene assigned.
- NADPH Night + L-GLUTAMATE-5-P Night ⇌ L-GLUTAMATE_GAMMA-SEMIALDEHYDE Night + NADP Night + Pi Night in the defaultCompartment Night. GLUTSEMIALDEHYDROG-RXN, no gene assigned.
- NADP Night + GLYCEROL-3P Night ⇌ NADPH Night + DIHYDROXY-ACETONE-PHOSPHATE Night in the defaultCompartment Night. GLYC3PDEHYDROGBIOSYN-RXN, no gene assigned.
- NADP Night + HOMO-SER Night ⇌ NADPH Night + L-ASPARTATE-SEMIALDEHYDE Night in the defaultCompartment Night. HOMOSERDEHYDROG-RXN-(NADP), no gene assigned.
- STEAROYL-COA Night + 2 NADPH Night + MALONYL-COA Night + 2 PROTON Night ⇌ CPD-9965 Night + CARBON-DIOXIDE Night + WATER Night + CO-A Night + 2 NADP Night in the defaultCompartment Night. ICOSANOYL-COA-SYNTHASE-RXN, no gene assigned.
- NADP Night + THREO-DS-ISO-CITRATE Night ⇌ NADPH Night + CARBON-DIOXIDE Night + 2-KETOGLUTARATE Night in the defaultCompartment Night. ISOCITDEH-RXN, no gene assigned.
- NADP Night + MAL Night ⇌ NADPH Night + PYRUVATE Night + CARBON-DIOXIDE Night in the defaultCompartment Night. MALIC-NADP-RXN, no gene assigned.
- METHYLENE-THF Night + NADP Night ⇌ NADPH Night + 5-10-METHENYL-THF Night in the defaultCompartment Night. METHYLENETHFDEHYDROG-NADP-RXN, no gene assigned.
- NADH Night + ATP Night ⇌ NADPH Night + ADP Night in the defaultCompartment Night. NADH-KINASE-RXN, no gene assigned.
- Oxidized-hemoproteins Night + NADPH Night + PROTON Night ⇌ Reduced-hemoproteins Night + NADP Night in the defaultCompartment Night. NADPH--FERRIHEMOPROTEIN-REDUCTASE-RXN, no gene assigned.
- ATP Night + NAD Night ⇌ NADP Night + ADP Night + PROTON Night in the defaultCompartment Night. NAD-KIN-RXN, no gene assigned.
- NADPH Night + ARG Night + OXYGEN-MOLECULE Night ⇌ NITRIC-OXIDE Night + L-CITRULLINE Night + NADP Night in the defaultCompartment Night. NITRIC-OXIDE-SYNTHASE-RXN, no gene assigned.
- Quinones Night + NADPH Night + PROTON Night ⇌ Reduced-Quinones Night + NADP Night in the defaultCompartment Night. NQOR-RXN, no gene assigned.
- PRO Night + NADP Night ⇌ NADPH Night + l-delta(1)-pyrroline_5-carboxylate Night in the defaultCompartment Night. PYRROLINECARBREDUCT-RXN-(NADP), no gene assigned.
- NADPH Night + CPD-602 Night + PROTON Night ⇌ NADP Night + CPD-1086 Night in the defaultCompartment Night. RIBOFLAVINSYNREDUC-RXN, no gene assigned.
- PHYTYL-PYROPHOSPHATE Night + 3 NADP Night ⇌ 3 NADPH Night + GERANYLGERANYL-PP Night + 3 PROTON Night in the defaultCompartment Night. RXN-10625, no gene assigned.
- NADPH Night + PROTON Night + 3-oxo-cis-D7-tetradecenoyl-ACPs Night ⇌ 3-hydroxy-cis-D7-tetraecenoyl-ACPs Night + NADP Night in the defaultCompartment Night. RXN-10655, no gene assigned.
- NADPH Night + 3-oxo-cis-D9-hexadecenoyl-ACPs Night + PROTON Night ⇌ 3-hydroxy-cis-D9-hexaecenoyl-ACPs Night + NADP Night in the defaultCompartment Night. RXN-10659, no gene assigned.
- NADPH Night + COUMAROYL-COA Night ⇌ COUMARALDEHYDE Night + CO-A Night + NADP Night in the defaultCompartment Night. RXN-1101, no gene assigned.
- NADPH Night + COUMARALDEHYDE Night ⇌ NADP Night + COUMARYL-ALCOHOL Night in the defaultCompartment Night. RXN-1102, no gene assigned.
- NADPH Night + OXYGEN-MOLECULE Night + COUMARATE Night ⇌ CAFFEATE Night + NADP Night in the defaultCompartment Night. RXN-1103, no gene assigned.
- CAFFEATE Night + ATP Night + CO-A Night ⇌ CAFFEOYL-COA Night + PPI Night + AMP Night in the defaultCompartment Night. RXN-1126, no gene assigned.
- L-CITRULLINE Night + L-ASPARTATE Night + ATP Night ⇌ PPI Night + L-ARGININO-SUCCINATE Night + AMP Night in the defaultCompartment Night. ARGSUCCINSYN-RXN, no gene assigned.
- PHOSPHORIBOSYL-ATP Night + PPI Night ⇌ PRPP Night + ATP Night in the defaultCompartment Night. ATPPHOSPHORIBOSYLTRANS-RXN, no gene assigned.
- PPI Night + NICOTINATE_NUCLEOTIDE Night ⇌ NIACINE Night + PRPP Night in the defaultCompartment Night. NICOTINATEPRIBOSYLTRANS-RXN, no gene assigned.
- OROTIDINE-5-PHOSPHATE Night + PPI Night ⇌ OROTATE Night + PRPP Night in the defaultCompartment Night. OROPRIBTRANS-RXN, no gene assigned.
- DI-H-OROTATE Night + NAD Night ⇌ OROTATE Night + NADH Night + PROTON Night in the defaultCompartment Night. DIHYDROOROTATE-DEHYDROGENASE-RXN, no gene assigned.
- Aldehydes Night + NAD Night + WATER Night ⇌ NADH Night + Acids Night + PROTON Night in the defaultCompartment Night. ALDHDEHYDROG-RXN, no gene assigned.
- Aldehydes Night + WATER Night + OXYGEN-MOLECULE Night ⇌ Acids Night + HYDROGEN-PEROXIDE Night in the defaultCompartment Night. ALDEHYDE-OXIDASE-RXN, no gene assigned.
- ACYL-COA Night + OXYGEN-MOLECULE Night ⇌ TRANS-D2-ENOYL-COA Night + HYDROGEN-PEROXIDE Night in the defaultCompartment Night. ACYL-COA-OXIDASE-RXN, no gene assigned.
- CIS-DELTA3-ENOYL-COA Night ⇌ TRANS-D2-ENOYL-COA Night in the defaultCompartment Night. ENOYL-COA-DELTA-ISOM-RXN, no gene assigned.
- WATER Night + TRANS-D2-ENOYL-COA Night ⇌ L-3-HYDROXYACYL-COA Night in the defaultCompartment Night. ENOYL-COA-HYDRAT-RXN, no gene assigned.
- L-3-HYDROXYACYL-COA Night + NAD Night ⇌ 3-KETOACYL-COA Night + NADH Night + PROTON Night in the defaultCompartment Night. OHACYL-COA-DEHYDROG-RXN, no gene assigned.
- BETAINE_ALDEHYDE Night + NAD Night + WATER Night ⇌ BETAINE Night + NADH Night + 2 PROTON Night in the defaultCompartment Night. BADH-RXN, no gene assigned.
- 2 FERRICYTOCHROME-B5 Night + NADH Night ⇌ 2 FERROCYTOCHROME-B5 Night + NAD Night in the defaultCompartment Night. CYTOCHROME-B5-REDUCTASE-RXN, no gene assigned.
- NAD Night + DIHYDROLIPOAMIDE Night ⇌ LIPOAMIDE Night + NADH Night in the defaultCompartment Night. DIHYDLIPOXN-RXN, no gene assigned.
- LIPOAMIDE Night + PYRUVATE Night + PROTON Night ⇌ CARBON-DIOXIDE Night + S-ACETYLDIHYDROLIPOAMIDE Night in the defaultCompartment Night. PYRUVATEDECARB-RXN, no gene assigned.
- DIHYDROLIPOAMIDE Night + ACETYL-COA Night ⇌ S-ACETYLDIHYDROLIPOAMIDE Night + CO-A Night in the defaultCompartment Night. DIHYDLIPACETRANS-RXN, no gene assigned.
- CPD-558 Night + PROTON Night + L-ALPHA-ALANINE Night ⇌ 8-AMINO-7-OXONONANOATE Night + CARBON-DIOXIDE Night + CO-A Night in the defaultCompartment Night. 7KAPSYN-RXN, no gene assigned.
- Pimeloyl-ACPs Night + PROTON Night + L-ALPHA-ALANINE Night ⇌ CARBON-DIOXIDE Night + ACP Night + 8-AMINO-7-OXONONANOATE Night in the defaultCompartment Night. RXN-11484, no gene assigned.
- ACYL-ACP Night + GLYCEROL-3P Night ⇌ ACYL-SN-GLYCEROL-3P Night + ACP Night in the defaultCompartment Night. RXN-10462, no gene assigned.
- Cis-Delta5-dodecenoyl-ACPs Night + MALONYL-ACP Night ⇌ 3-oxo-cis-D7-tetradecenoyl-ACPs Night + ACP Night + CARBON-DIOXIDE Night in the defaultCompartment Night. RXN-10654, no gene assigned.
- Cis-Delta7-tetradecenoyl-ACPs Night + MALONYL-ACP Night ⇌ 3-oxo-cis-D9-hexadecenoyl-ACPs Night + ACP Night + CARBON-DIOXIDE Night in the defaultCompartment Night. RXN-10658, no gene assigned.
- Glutaryl-ACP-methyl-esters Night + MALONYL-ACP Night ⇌ 3-Ketopimeloyl-ACP-methyl-esters Night + ACP Night + CARBON-DIOXIDE Night in the defaultCompartment Night. RXN-11479, no gene assigned.
- Butanoyl-ACPs Night + MALONYL-ACP Night ⇌ 3-oxo-hexanoyl-ACPs Night + ACP Night + CARBON-DIOXIDE Night in the defaultCompartment Night. RXN-9516, no gene assigned.
- Hexanoyl-ACPs Night + MALONYL-ACP Night ⇌ 3-Oxo-octanoyl-ACPs Night + ACP Night + CARBON-DIOXIDE Night in the defaultCompartment Night. RXN-9523, no gene assigned.
- Octanoyl-ACPs Night + MALONYL-ACP Night ⇌ 3-oxo-decanoyl-ACPs Night + ACP Night + CARBON-DIOXIDE Night in the defaultCompartment Night. RXN-9527, no gene assigned.
- Decanoyl-ACPs Night + MALONYL-ACP Night ⇌ 3-oxo-dodecanoyl-ACPs Night + ACP Night + CARBON-DIOXIDE Night in the defaultCompartment Night. RXN-9531, no gene assigned.
- Dodecanoyl-ACPs Night + MALONYL-ACP Night ⇌ 3-oxo-myristoyl-ACPs Night + ACP Night + CARBON-DIOXIDE Night in the defaultCompartment Night. RXN-9535, no gene assigned.
- Myristoyl-ACPs Night + MALONYL-ACP Night ⇌ 3-oxo-palmitoyl-ACPs Night + ACP Night + CARBON-DIOXIDE Night in the defaultCompartment Night. RXN-9539, no gene assigned.
- Saturated-2-Lysophosphatidates Night + Saturated-Fatty-Acyl-ACPs Night ⇌ 2-3-4-Saturated-L-Phosphatidates Night + ACP Night in the defaultCompartment Night. RXN0-5514, no gene assigned.
- Non-lipoylated-domains Night + Octanoyl-ACPs Night ⇌ Octanoylated-domains Night + ACP Night in the defaultCompartment Night. RXN0-947, no gene assigned.
- UDP-N-ACETYL-D-GLUCOSAMINE Night + R-3-hydroxymyristoyl-ACPs Night ⇌ UDP-OHMYR-ACETYLGLUCOSAMINE Night + ACP Night in the defaultCompartment Night. UDPNACETYLGLUCOSAMACYLTRANS-RXN, no gene assigned.
- 2 CPD-7046 Night + 2 S-ADENOSYLMETHIONINE Night + Octanoylated-domains Night ⇌ 2 CH33ADO Night + 2 MET Night + Lipoylated-domains Night in the defaultCompartment Night. RXN0-949, no gene assigned.
- CPD-1302 Night + HOMO-CYS Night ⇌ MET Night + CPD-1301 Night in the defaultCompartment Night. HOMOCYSMET-RXN, no gene assigned.
- HOMO-CYS Night + 5-METHYL-THF Night ⇌ THF Night + MET Night in the defaultCompartment Night. HOMOCYSMETB12-RXN, no gene assigned.
- HOMO-CYS Night + S-ADENOSYLMETHIONINE Night ⇌ MET Night + ADENOSYL-HOMO-CYS Night + PROTON Night in the defaultCompartment Night. HOMOCYSTEINE-S-METHYLTRANSFERASE-RXN, no gene assigned.
- MET Night + S-ADENOSYLMETHIONINE Night ⇌ CPD-397 Night + ADENOSYL-HOMO-CYS Night in the defaultCompartment Night. METHIONINE-S-METHYLTRANSFERASE-RXN, no gene assigned.
- PROTEIN-C-TERMINAL-S-ETC-CYSTEINE Night + S-ADENOSYLMETHIONINE Night ⇌ ADENOSYL-HOMO-CYS Night + PROTEIN-C-TERMINAL-S-FARNESYL-L-CYSTEINE Night in the defaultCompartment Night. 2.1.1.100-RXN, no gene assigned.
- Histone-L-arginines Night + S-ADENOSYLMETHIONINE Night ⇌ Histone-N-o-methyl-arginines Night + ADENOSYL-HOMO-CYS Night in the defaultCompartment Night. 2.1.1.125-RXN, no gene assigned.
- RubosCO-lysine Night + S-ADENOSYLMETHIONINE Night ⇌ RubisCO-N6-methyl-L-lysine Night + ADENOSYL-HOMO-CYS Night in the defaultCompartment Night. 2.1.1.127-RXN, no gene assigned.
- DNA-Cytosines Night + S-ADENOSYLMETHIONINE Night ⇌ DNA-5-Methyl-Cytosines Night + ADENOSYL-HOMO-CYS Night in the defaultCompartment Night. 2.1.1.73-RXN, no gene assigned.
- PROTEIN-L-BETA-ISOASPARTATES Night + S-ADENOSYLMETHIONINE Night ⇌ PROTEIN-L-BETA-ISOSPARTATE-METHYL-ESTERS Night + ADENOSYL-HOMO-CYS Night in the defaultCompartment Night. 2.1.1.77-RXN, no gene assigned.
- WATER Night + ADENOSYL-HOMO-CYS Night ⇌ HOMO-CYS Night + ADENOSINE Night in the defaultCompartment Night. ADENOSYLHOMOCYSTEINASE-RXN, no gene assigned.
- WATER Night + AMP Night ⇌ Pi Night + ADENOSINE Night in the defaultCompartment Night. AMP-DEPHOSPHORYLATION-RXN, no gene assigned.
- CPD-4208 Night + FAD Night ⇌ FADH2 Night + CPD-4483 Night + ADENOSINE Night in the defaultCompartment Night. RXN-4681, no gene assigned.
- GLYCEROL-3P Night + FAD Night ⇌ DIHYDROXY-ACETONE-PHOSPHATE Night + FADH2 Night in the defaultCompartment Night. RXN-6841, no gene assigned.
- FRUCTOSE-16-DIPHOSPHATE Night ⇌ DIHYDROXY-ACETONE-PHOSPHATE Night + GAP Night in the defaultCompartment Night. F16ALDOLASE-RXN, no gene assigned.
- D-SEDOHEPTULOSE-7-P Night + GAP Night ⇌ XYLULOSE-5-PHOSPHATE Night + RIBOSE-5P Night in the defaultCompartment Night. 1TRANSKETO-RXN, no gene assigned.
- RIBOSE-5P Night + ATP Night ⇌ AMP Night + PRPP Night in the defaultCompartment Night. PRPPSYN-RXN, no gene assigned.
- 5-P-BETA-D-RIBOSYL-AMINE Night + PPI Night + GLT Night ⇌ GLN Night + WATER Night + PRPP Night in the defaultCompartment Night. PRPPAMIDOTRANS-RXN, no gene assigned.
- x_GLN Night ⇌ GLN Night in the defaultCompartment Night. GLN_tx, no gene assigned.
- NADH Night + GLN Night + 2-KETOGLUTARATE Night + PROTON Night ⇌ NAD Night + 2 GLT Night in the defaultCompartment Night. GLUTAMATE-SYNTHASE-NADH-RXN, no gene assigned.
- PHOSPHORIBULOSYL-FORMIMINO-AICAR-P Night + GLN Night ⇌ D-ERYTHRO-IMIDAZOLE-GLYCEROL-P Night + GLT Night + AICAR Night in the defaultCompartment Night. GLUTAMIDOTRANS-RXN, no gene assigned.
- CYS Night + ATP Night + GLT Night ⇌ ADP Night + PROTON Night + L-GAMMA-GLUTAMYLCYSTEINE Night + Pi Night in the defaultCompartment Night. GLUTCYSLIG-RXN, no gene assigned.
- WATER Night + GTP Night ⇌ Pi Night + PROTON Night + GDP Night in the defaultCompartment Night. 3.6.5.5-RXN, no gene assigned.
- S-ADENOSYLMETHIONINE Night ⇌ CPD-68 Night + 5-METHYLTHIOADENOSINE Night + PROTON Night in the defaultCompartment Night. 4.4.1.14-RXN, no gene assigned.
- CPD-560 Night + ATP Night ⇌ CPD-444 Night + ADP Night + PROTON Night in the defaultCompartment Night. 5-METHYLTHIORIBOSE-KINASE-RXN, no gene assigned.
- FRUCTOSE-6P Night + ATP Night ⇌ FRUCTOSE-16-DIPHOSPHATE Night + ADP Night + PROTON Night in the defaultCompartment Night. 6PFRUCTPHOS-RXN, no gene assigned.
- D-6-P-GLUCONO-DELTA-LACTONE Night + WATER Night ⇌ CPD-2961 Night + PROTON Night in the defaultCompartment Night. 6PGLUCONOLACT-RXN, no gene assigned.
- 3-KETOBUTYRATE Night + PROTON Night ⇌ ACETONE Night + CARBON-DIOXIDE Night in the defaultCompartment Night. ACETOACETATE-DECARBOXYLASE-RXN, no gene assigned.
- Oxo-glutarate-dehydrogenase-lipoyl Night + 2-KETOGLUTARATE Night ⇌ Oxo-glutarate-dehydro-suc-DH-lipoyl Night + CARBON-DIOXIDE Night in the defaultCompartment Night. 2OXOGLUTDECARB-RXN, no gene assigned.
- P-HYDROXY-PHENYLPYRUVATE Night + OXYGEN-MOLECULE Night ⇌ HOMOGENTISATE Night + CARBON-DIOXIDE Night in the defaultCompartment Night. 4-HYDROXYPHENYLPYRUVATE-DIOXYGENASE-RXN, no gene assigned.
- OXYGEN-MOLECULE Night + HOMOGENTISATE Night ⇌ 4-MALEYL-ACETOACETATE Night + PROTON Night in the defaultCompartment Night. HOMOGENTISATE-12-DIOXYGENASE-RXN, no gene assigned.
- 2 PYRUVATE Night + PROTON Night ⇌ CARBON-DIOXIDE Night + 2-ACETO-LACTATE Night in the defaultCompartment Night. ACETOLACTSYN-RXN, no gene assigned.
- 2-OXOBUTANOATE Night + PYRUVATE Night + PROTON Night ⇌ 2-ACETO-2-HYDROXY-BUTYRATE Night + CARBON-DIOXIDE Night in the defaultCompartment Night. ACETOOHBUTSYN-RXN, no gene assigned.
- PHOSPHORIBOSYL-CARBOXY-AMINOIMIDAZOLE Night ⇌ 5-PHOSPHORIBOSYL-5-AMINOIMIDAZOLE Night + CARBON-DIOXIDE Night in the defaultCompartment Night. AIRCARBOXY-RXN, no gene assigned.
- 5-PHOSPHORIBOSYL-N-FORMYLGLYCINEAMIDINE Night + ATP Night ⇌ ADP Night + PROTON Night + 5-PHOSPHORIBOSYL-5-AMINOIMIDAZOLE Night + Pi Night in the defaultCompartment Night. AIRS-RXN, no gene assigned.
- ACETYLSERINE Night + HS Night ⇌ CYS Night + PROTON Night + ACET Night in the defaultCompartment Night. ACSERLY-RXN, no gene assigned.
- 3-oxo-2-(cis-2'-pentenyl)-cyclopentane-1-octanoate Night + 3 OXYGEN-MOLECULE Night ⇌ 7-isojasmonate Night + 3 ACET Night in the defaultCompartment Night. ISOJASMONATE-RXN, no gene assigned.
- NAD Night + ACETALD Night ⇌ ACET Night + NADH Night in the defaultCompartment Night. RXN66-3, no gene assigned.
- S2O3 Night + ACETYLSERINE Night ⇌ SULFO-CYSTEINE Night + PROTON Night + ACET Night in the defaultCompartment Night. SULFOCYS-RXN, no gene assigned.
- Acyl-Phosphates Night + WATER Night ⇌ Pi Night + Carboxylates Night + PROTON Night in the defaultCompartment Night. ACYLPHOSPHATASE-RXN, no gene assigned.
- SPHINGOSINE CERAMIDES Night + WATER Night ⇌ SPHINGOSINE Night + Carboxylates Night in the defaultCompartment Night. CERAMIDASE RXN, no gene assigned.
- Phytoceramides Night + WATER Night ⇌ PHYTOSPINGOSINE Night + Carboxylates Night in the defaultCompartment Night. CERAMIDASE-YEAST-RXN, no gene assigned.
- WATER Night + PHOSPHATIDYLCHOLINE Night ⇌ 1-Acylglycero-Phosphocholines Night + Carboxylates Night in the defaultCompartment Night. PHOSPHOLIPASE-A2-RXN, no gene assigned.
- WATER Night + PHOSPHATIDYLCHOLINE Night ⇌ LINOLENIC_ACID Night + 1-Acylglycero-Phosphocholines Night in the defaultCompartment Night. RXN-1501, no gene assigned.
- LINOLENIC_ACID Night + OXYGEN-MOLECULE Night ⇌ CPD-725 Night in the defaultCompartment Night. RXN-1321, no gene assigned.
- CPD-725 Night ⇌ CPD-728 Night + WATER Night in the defaultCompartment Night. RXN1F-19, no gene assigned.
- Protein-L-methionine Night + Ox-Thioredoxin Night + WATER Night ⇌ Protein-L-methionine-R-S-oxides Night + Red-Thioredoxin Night in the defaultCompartment Night. 1.8.4.12-RXN, no gene assigned.
- DADP Night + WATER Night + Ox-Thioredoxin Night ⇌ Red-Thioredoxin Night + ADP Night in the defaultCompartment Night. ADPREDUCT-RXN, no gene assigned.
- DCDP Night + WATER Night + Ox-Thioredoxin Night ⇌ CDP Night + Red-Thioredoxin Night in the defaultCompartment Night. CDPREDUCT-RXN, no gene assigned.
- CDP Night + ATP Night ⇌ CTP Night + ADP Night in the defaultCompartment Night. CDPKIN-RXN, no gene assigned.
- L-PHOSPHATIDATE Night + CTP Night + PROTON Night ⇌ CDPDIACYLGLYCEROL Night + PPI Night in the defaultCompartment Night. CDPDIGLYSYN-RXN, no gene assigned.
- CDPDIACYLGLYCEROL Night + MYO-INOSITOL Night ⇌ CMP Night + L-1-phosphatidyl-inositols Night in the defaultCompartment Night. 2.7.8.11-RXN, no gene assigned.
- ATP Night + CMP Night ⇌ CDP Night + ADP Night in the defaultCompartment Night. CMPKI-RXN, no gene assigned.
- GLUTAREDOXIN-1-OXIDIZED Night + WATER Night + DCDP Night ⇌ GLUTAREDOXIN-1-REDUCED Night + CDP Night in the defaultCompartment Night. RIBONUCLEOSIDE-DIP-REDUCTII-RXN, no gene assigned.
- UDP Night + GLUTAREDOXIN-1-REDUCED Night ⇌ WATER Night + DUDP Night + GLUTAREDOXIN-1-OXIDIZED Night in the defaultCompartment Night. RXN0-722, no gene assigned.
- DUDP Night + ATP Night ⇌ DUTP Night + ADP Night in the defaultCompartment Night. DUDPKIN-RXN, no gene assigned.
- WATER Night + DUTP Night ⇌ PPI Night + DUMP Night + PROTON Night in the defaultCompartment Night. DUTP-PYROP-RXN, no gene assigned.
- DEOXYURIDINE Night + ATP Night ⇌ DUMP Night + ADP Night + PROTON Night in the defaultCompartment Night. DURIDKI-RXN, no gene assigned.
- WATER Night + ATP Night ⇌ Pi Night + ADP Night + PROTON Night in the defaultCompartment Night. ADENOSINETRIPHOSPHATASE-RXN, no gene assigned.
- CPD-12115 Night + S-ADENOSYLMETHIONINE Night ⇌ REDUCED-MENAQUINONE Night + ADENOSYL-HOMO-CYS Night + PROTON Night in the defaultCompartment Night. ADOMET-DMK-METHYLTRANSFER-RXN, no gene assigned.
- AGMATHINE Night + COUMAROYL-COA Night ⇌ N-4-GUANIDINOBUTYL-4-HYDROXYCINNAMAMID Night + CO-A Night + PROTON Night in the defaultCompartment Night. AGMATINE-N4-COUMAROYLTRANSFERASE-RXN, no gene assigned.
- ALLANTOIN Night + WATER Night ⇌ ALLANTOATE Night + PROTON Night in the defaultCompartment Night. ALLANTOINASE-RXN, no gene assigned.
- APIGENIN Night ⇌ NARINGENIN-CMPD Night + PROTON Night in the defaultCompartment Night. APIGNAR-RXN, no gene assigned.
- ARG Night + PROTON Night ⇌ AGMATHINE Night + CARBON-DIOXIDE Night in the defaultCompartment Night. ARGDECARBOX-RXN, no gene assigned.
- H2CO3 Night ⇌ WATER Night + CARBON-DIOXIDE Night in the defaultCompartment Night. CARBODEHYDRAT-RXN, no gene assigned.
- 3-CARBOXY-3-HYDROXY-ISOCAPROATE Night ⇌ CPD-9451 Night + WATER Night in the defaultCompartment Night. 3-ISOPROPYLMALISOM-RXN, no gene assigned.
- WATER Night + PHOSPHATIDYL-MYO-INOSITOL-45-BISPHOSPHA Night ⇌ DIACYLGLYCEROL Night + INOSITOL-1-4-5-TRISPHOSPHATE Night in the defaultCompartment Night. 3.1.4.11-RXN, no gene assigned.
- DIACYLGLYCEROL Night + Phospholipids Night ⇌ Triacylglycerols Night + Lysophospholipids Night in the defaultCompartment Night. 2.3.1.158-RXN, no gene assigned.
- DIACYLGLYCEROL Night + PHOSPHATIDYLCHOLINE Night ⇌ 2-Lysophosphatidylcholines Night + Triacylglycerols Night in the defaultCompartment Night. RXN-1641, no gene assigned.
- UDP-GALACTOSE Night + DIACYLGLYCEROL Night ⇌ D-Galactosyl-12-diacyl-glycerols Night + UDP Night in the defaultCompartment Night. 2.4.1.46-RXN, no gene assigned.
- UDP-GLUCOSE Night ⇌ UDP Night + 1-3-beta-D-Glucans Night in the defaultCompartment Night. 13-BETA-GLUCAN-SYNTHASE-RXN, no gene assigned.
- UDP-N-ACETYL-D-GLUCOSAMINE Night + L-1-phosphatidyl-inositols Night ⇌ CPD-452 Night + UDP Night in the defaultCompartment Night. 2.4.1.198-RXN, no gene assigned.
- UDP-GLUCOSE Night ⇌ 1-4-beta-D-Glucan Night + UDP Night in the defaultCompartment Night. CELLULOSE-SYNTHASE-UDP-FORMING-RXN, no gene assigned.
- BISOHMYR-GLUCOSAMINYL-1P Night + OH-MYRISTOYL Night ⇌ BISOHMYR-GLC Night + UDP Night + PROTON Night in the defaultCompartment Night. LIPIDADISACCHARIDESYNTH-RXN, no gene assigned.
- CARBAMOYL-P Night + L-ASPARTATE Night ⇌ CARBAMYUL-L-ASPARTATE Night + Pi Night + PROTON Night in the defaultCompartment Night. ASPCARBTRANS-RXN, no gene assigned.
- CAFFEOYL-COA Night + S-ADENOSYLMETHIONINE Night ⇌ FERULOYL-COA Night + ADENOSYL-HOMO-CYS Night + PROTON Night in the defaultCompartment Night. CAFFEOYL-COA-O-METHYLTRANSFERASE-RXN, no gene assigned.
- CPD-659 Night + PROTON Night ⇌ PHE Night + WATER Night + CARBON-DIOXIDE Night in the defaultCompartment Night. CARBOXYCYCLOHEXADIENYL-DEHYDRATASE-RXN, no gene assigned.
- PHE Night ⇌ CPD-674 Night + AMMONIA Night in the defaultCompartment Night. PHENYLALANINE-AMMONIA-LYASE-RXN, no gene assigned.
- CPD-597 Night + WATER Night + PROTON Night ⇌ PUTRESCINE Night + CARBON-DIOXIDE Night + AMMONIA Night in the defaultCompartment Night. N-CARBAMOYLPUTRESCINE-AMIDASE-RXN, no gene assigned.
- x_AMMONIA Night ⇌ AMMONIA Night in the defaultCompartment Night. NH3_tx, no gene assigned.
- PYRIDOXAMINE-5P Night + WATER Night + OXYGEN-MOLECULE Night ⇌ PYRIDOXAL_PHOSPHATE Night + PROTON Night + HYDROGEN-PEROXIDE Night + AMMONIA Night in the defaultCompartment Night. PMPOXI-RXN, no gene assigned.
- WATER Night + DIAMINO-OH-PHOSPHORIBOSYLAMINO-PYR Night ⇌ CPD-602 Night + AMMONIA Night in the defaultCompartment Night. RIBOFLAVINSYNDEAM-RXN, no gene assigned.
- CADAVERINE Night + WATER Night + OXYGEN-MOLECULE Night ⇌ CPD-12763 Night + PROTON Night + HYDROGEN-PEROXIDE Night + AMMONIA Night in the defaultCompartment Night. RXN-11784, no gene assigned.
- INDOLEYL-CPD Night + 2 WATER Night ⇌ AMMONIA Night + PROTON Night + INDOLE_ACETATE_AUXIN Night in the defaultCompartment Night. RXN-1404, no gene assigned.
- CARBAMATE Night + PROTON Night ⇌ CARBON-DIOXIDE Night + AMMONIA Night in the defaultCompartment Night. RXN0-5222, no gene assigned.
- THR Night ⇌ 2-OXOBUTANOATE Night + AMMONIA Night in the defaultCompartment Night. THR-DEAMINASE-RXN, no gene assigned.
- UREA Night ⇌ 2 AMMONIA Night + CARBON-DIOXIDE Night in the defaultCompartment Night. UREASE-RXN, no gene assigned.
- AMMONIA Night ⇌ AMMONIA_str Night in the defaultCompartment Night. chl AMMONA tx, no gene assigned.
- NITRITE_str Night + 6 Reduced-ferredoxins_str Night ⇌ 6 Oxidized-ferredoxins_str Night + AMMONIA_str Night in the defaultCompartment Night. chl_FERREDOXINNITRITEREDUCTASERXN, no gene assigned.
- AMMONIA_str Night + ATP_str Night + GLT_str Night ⇌ ADP_str Night + GLN_str Night + Pi_str Night in the defaultCompartment Night. chl_GLUTAMINESYN, no gene assigned.
- 4-CYTIDINE-5-DIPHOSPHO-2-C_str Night + ATP_str Night ⇌ ADP_str Night + 2-PHOSPHO-4-CYTIDINE-5-DIPHOSPHO-2-C-MET_str Night in the defaultCompartment Night. chl_271148RXN, no gene assigned.
- AMP_str Night + ATP_str Night ⇌ 2 ADP_str Night in the defaultCompartment Night. chl_ADENYLKINRXN, no gene assigned.
- CDP_str Night + ATP_str Night ⇌ ADP_str Night + CTP_str Night in the defaultCompartment Night. chl_CDPKINRXN, no gene assigned.
- CMP_str Night + ATP_str Night ⇌ ADP_str Night + CDP_str Night in the defaultCompartment Night. chl_CMPKIRXN, no gene assigned.
- GLYCERATE_str Night + ATP_str Night ⇌ PGA_str Night + ADP_str Night in the defaultCompartment Night. chl_GLY3KINRXN, no gene assigned.
- 14 Photon Night + 6 ADP_str Night + 6 Pi_str Night ⇌ 6 ATP_str Night in the defaultCompartment Night. chl_LightCyc, no gene assigned.
- GLT-tRNAs_str Night + GLT_str Night + ATP_str Night ⇌ Charged-GLT-tRNAs_str Night + AMP_str Night + PPI_str Night in the defaultCompartment Night. chl_61118RXN, no gene assigned.
- CTP_str Night + 2-C-METHYL-D-ERYTHRITOL-4-PHOSPHATE_str Night ⇌ PPI_str Night + 4-CYTIDINE-5-DIPHOSPHO-2-C_str Night in the defaultCompartment Night. chl_27760RXN, no gene assigned.
- FARNESYL-PP_str Night + delta(3)-isopentenyl-pp_str Night ⇌ GERANYLGERANYL-PP_str Night + PPI_str Night in the defaultCompartment Night. chl_FARNESYLTRANSTRANSFERASERXN, no gene assigned.
- GERANYL-PP_str Night + delta(3)-isopentenyl-pp_str Night ⇌ FARNESYL-PP_str Night + PPI_str Night in the defaultCompartment Night. chl_FPPSYNRXN, no gene assigned.
- G1P_str Night + ATP_str Night ⇌ ADPG_str Night + PPI_str Night in the defaultCompartment Night. chl G1P ADPTrans, no gene assigned.
- ADPG_str Night ⇌ ADP_str Night + Starch_str Night in the defaultCompartment Night. chl_StSynth, no gene assigned.
- 4.5 ADP_str Night + 14 Photon Night + 3.5 WATER Night + 3.5 NADP_str Night + 4.5 Pi_str Night ⇌ 1.75 O2_str Night + 3.5 x_Proton_str Night + 4.5 ATP_str Night + 3.5 NADPH_str Night in the defaultCompartment Night. chl_LightNonCyc, no gene assigned.
- PGA_str Night + ATP_str Night ⇌ BPGA_str Night + ADP_str Night in the defaultCompartment Night. chl_PGK, no gene assigned.
- ADP_str Night + PEP_str Night ⇌ ATP_str Night + PYR_str Night in the defaultCompartment Night. chl_PyrK, no gene assigned.
- PROTOPORPHYRIN_IX_str Night + WATER Night + ATP_str Night + MG+2 Night ⇌ MG-PROTOPORPHYRIN_str Night + ADP_str Night + 2 x_Proton_str Night + Pi_str Night in the defaultCompartment Night. chl_RXN1F20, no gene assigned.
- Ru5P_str Night + ATP_str Night ⇌ RuBP_str Night + ADP_str Night in the defaultCompartment Night. chl_Ru5Pk, no gene assigned.
- RuBP_str Night + O2_str Night ⇌ PGA_str Night + PGly_str Night in the defaultCompartment Night. chl_RuBPOxid, no gene assigned.
- G3P Night + Pi_str Night ⇌ PGA_str Night + Pi Night in the defaultCompartment Night. chl PGA tx, no gene assigned.
- PGA_str Night ⇌ PGA2_str Night in the defaultCompartment Night. chl_PGlyM, no gene assigned.
- PGA2_str Night ⇌ PEP_str Night in the defaultCompartment Night. chl_Eno, no gene assigned.
- PHOSPHO-ENOL-PYRUVATE Night + Pi_str Night ⇌ Pi Night + PEP_str Night in the defaultCompartment Night. chl PEP tx, no gene assigned.
- 3-5-ADP Night + WATER Night ⇌ AMP Night + Pi Night in the defaultCompartment Night. 325-BISPHOSPHATE-NUCLEOTIDASE-RXN, no gene assigned.
- Ribonucleoside-Monophosphates Night + WATER Night ⇌ Ribonucleosides Night + Pi Night in the defaultCompartment Night. 5-NUCLEOTID-RXN, no gene assigned.
- IMP Night + L-ASPARTATE Night + GTP Night ⇌ ADENYLOSUCC Night + GDP Night + Pi Night in the defaultCompartment Night. ADENYLOSUCCINATE-SYNTHASE-RXN, no gene assigned.
- ADENYLOSUCC Night ⇌ AMP Night + FUM Night in the defaultCompartment Night. AMPSYN-RXN, no gene assigned.
- L-ARGININO-SUCCINATE Night ⇌ FUM Night + ARG Night in the defaultCompartment Night. ARGSUCCINLYA-RXN, no gene assigned.
- ARG Night ⇌ UREA Night + L-ORNITHINE Night in the defaultCompartment Night. ARGINASE-RXN, no gene assigned.
- WATER Night + CANAVANINE Night ⇌ L-CANALINE Night + UREA Night + PROTON Night in the defaultCompartment Night. RXN-34, no gene assigned.
- DEPHOSPHO-COA Night + ATP Night ⇌ CO-A Night + ADP Night + PROTON Night in the defaultCompartment Night. DEPHOSPHOCOAKIN-RXN, no gene assigned.
- OCTAPRENYL-METHYL-OH-METHOXY-BENZQ Night + S-ADENOSYLMETHIONINE Night ⇌ CPD-9956 Night + ADENOSYL-HOMO-CYS Night + 2 PROTON Night in the defaultCompartment Night. DHHB-METHYLTRANSFER-RXN, no gene assigned.
- DIACYLGLYCEROL Night + ATP Night ⇌ L-PHOSPHATIDATE Night + ADP Night + PROTON Night in the defaultCompartment Night. DIACYLGLYKIN-RXN, no gene assigned.
- PYRUVATE Night + L-ASPARTATE-SEMIALDEHYDE Night ⇌ 2,3-dihydrodipicolinate Night + 2 WATER Night + PROTON Night in the defaultCompartment Night. DIHYDRODIPICSYN-RXN, no gene assigned.
- DI-H-OROTATE Night + WATER Night ⇌ CARBAMYUL-L-ASPARTATE Night + PROTON Night in the defaultCompartment Night. DIHYDROOROT-RXN, no gene assigned.
- DI-H-URACIL Night + WATER Night ⇌ 3-UREIDO-PROPIONATE Night + PROTON Night in the defaultCompartment Night. DIHYDROPYRIMIDINASE-RXN, no gene assigned.
- DIHYDROXYNAPHTHOATE Night + OCTAPRENYL-DIPHOSPHATE Night + PROTON Night ⇌ CPD-12115 Night + PPI Night + CARBON-DIOXIDE Night in the defaultCompartment Night. DMK-RXN, no gene assigned.
- BCCP-monomers Night + BIOTIN Night + ATP Night ⇌ BCCP-biotin-monomers Night + PPI Night + AMP Night in the defaultCompartment Night. BIOTINLIG-RXN, no gene assigned.
- KDO Night + CTP Night ⇌ CMP-KDO Night + PPI Night in the defaultCompartment Night. CPM-KDOSYNTH-RXN, no gene assigned.
- FMN Night + ATP Night + PROTON Night ⇌ PPI Night + FAD Night in the defaultCompartment Night. FADSYN-RXN, no gene assigned.
- GLC-1-P Night + UTP Night + PROTON Night ⇌ UDP-GLUCOSE Night + PPI Night in the defaultCompartment Night. GLUC1PURIDYLTRANS-RXN, no gene assigned.
- GTP Night + 3 WATER Night ⇌ DIAMINO-OH-PHOSPHORIBOSYLAMINO-PYR Night + FORMATE Night + PPI Night + 2 PROTON Night in the defaultCompartment Night. GTP-CYCLOHYDRO-II-RXN, no gene assigned.
- WATER Night + GTP Night ⇌ DIHYDRONEOPTERIN-P3 Night + FORMATE Night + PROTON Night in the defaultCompartment Night. GTP-CYCLOHYDRO-I-RXN, no gene assigned.
- OXYGEN-MOLECULE Night + CPD-85 Night ⇌ CPD-7672 Night + CARBON-MONOXIDE Night + FORMATE Night + PROTON Night in the defaultCompartment Night. R146-RXN, no gene assigned.
- LANOSTEROL Night + NADPH Night + OXYGEN-MOLECULE Night ⇌ 44-DIMETHYL-CHOLESTA-812-24-TRIENOL Night + FORMATE Night + NADP Night in the defaultCompartment Night. RXN3O-130, no gene assigned.
- CPD-8608 Night + NADPH Night + OXYGEN-MOLECULE Night ⇌ CPD-8609 Night + FORMATE Night + NADP Night in the defaultCompartment Night. RXN66-13, no gene assigned.
- NADPH Night + OXYGEN-MOLECULE Night + CPD-4573 Night ⇌ FORMATE Night + 44-DIMETHYL-CHOLESTA-812-24-TRIENOL Night + NADP Night in the defaultCompartment Night. RXN66-305, no gene assigned.
- NADPH Night + FERULOYL-COA Night ⇌ CONIFERYL-ALDEHYDE Night + CO-A Night + NADP Night in the defaultCompartment Night. RXN-1106, no gene assigned.
- SINAPALDEHYDE Night + NADPH Night ⇌ SINAPYL-ALCOHOL Night + NADP Night in the defaultCompartment Night. RXN-1125, no gene assigned.
- NADPH Night + 3-Ketoglutaryl-ACP-methyl-ester Night + PROTON Night ⇌ 3-Hydroxyglutaryl-ACP-methyl-ester Night + NADP Night in the defaultCompartment Night. RXN-11476, no gene assigned.
- NADPH Night + 3-Ketopimeloyl-ACP-methyl-esters Night + PROTON Night ⇌ 3-hydroxypimeloyl-ACP-methyl-esters Night + NADP Night in the defaultCompartment Night. RXN-11480, no gene assigned.
- NADPH Night + CONIFERYL-ALDEHYDE Night ⇌ NADP Night + CONIFERYL-ALCOHOL Night in the defaultCompartment Night. RXN-11654, no gene assigned.
- CPD-18 Night + 2 NADPH Night + MALONYL-COA Night + 3 PROTON Night ⇌ CPD-12646 Night + CARBON-DIOXIDE Night + WATER Night + CO-A Night + 2 NADP Night in the defaultCompartment Night. RXN-11675, no gene assigned.
- LINOLENOYL-COA Night + 2 NADPH Night + MALONYL-COA Night + 3 PROTON Night ⇌ CPD-12647 Night + CARBON-DIOXIDE Night + WATER Night + CO-A Night + 2 NADP Night in the defaultCompartment Night. RXN-11676, no gene assigned.
- S-HYDROXYMETHYLGLUTATHIONE Night + NADP Night ⇌ NADPH Night + CPD-548 Night in the defaultCompartment Night. RXN-2962-(NADP), no gene assigned.
- NADPH Night + 2 CPD-318 Night ⇌ NADP Night + 2 ASCORBATE Night in the defaultCompartment Night. RXN-3522, no gene assigned.
- ASCORBATE Night + CPD-68 Night + OXYGEN-MOLECULE Night ⇌ L-DEHYDRO-ASCORBATE Night + ETHYLENE-CMPD Night + HCN Night + CARBON-DIOXIDE Night in the defaultCompartment Night. ETHYL-RXN, no gene assigned.
- x_CO2 Night ⇌ CARBON-DIOXIDE Night in the defaultCompartment Night. CO2_tx, no gene assigned.
- MESO-DIAMINOPIMELATE Night ⇌ LYS Night + CARBON-DIOXIDE Night in the defaultCompartment Night. DIAMINOPIMDECARB-RXN, no gene assigned.
- x_LYS Night ⇌ LYS Night in the defaultCompartment Night. LYS_tx, no gene assigned.
- PROTEIN-LIPOYLLYSINE Night + GLY Night ⇌ AMINOMETHYLDIHYDROLIPOYL-GCVH Night + CARBON-DIOXIDE Night in the defaultCompartment Night. GCVP-RXN, no gene assigned.
- GLT Night + PROTON Night ⇌ 4-AMINO-BUTYRATE Night + CARBON-DIOXIDE Night in the defaultCompartment Night. GLUTDECARBOX-RXN, no gene assigned.
- CARBOXYPHENYLAMINO-DEOXYRIBULOSE-P Night ⇌ INDOLE-3-GLYCEROL-P Night + CARBON-DIOXIDE Night in the defaultCompartment Night. IGPSYN-RXN, no gene assigned.
- 2K-4CH3-PENTANOATE Night + BCAA-dehydrogenase-lipoyl Night ⇌ BCAA-dehydrogenase-3MB-DH-lipoyl Night + CARBON-DIOXIDE Night in the defaultCompartment Night. KETOISOCAPROATE-RXN, no gene assigned.
- NAD Night + MAL Night ⇌ NADH Night + PYRUVATE Night + CARBON-DIOXIDE Night in the defaultCompartment Night. MALIC-NAD-RXN, no gene assigned.
- DELTA{1}-PIPERIDEINE-2-6-DICARBOXYLATE Night + NAD Night ⇌ 2,3-dihydrodipicolinate Night + NADH Night in the defaultCompartment Night. DIHYDROPICRED-RXN-(NAD), no gene assigned.
- Pi Night + NAD Night + GAP Night ⇌ DPG Night + NADH Night in the defaultCompartment Night. GAPOXNPHOSPHN-RXN, no gene assigned.
- DPG Night + ADP Night ⇌ G3P Night + ATP Night in the defaultCompartment Night. PHOSGLYPHOS-RXN, no gene assigned.
- G3P Night + NAD Night ⇌ 3-P-HYDROXYPYRUVATE Night + NADH Night in the defaultCompartment Night. PGLYCDEHYDROG-RXN, no gene assigned.
- GLYCERALD Night + NAD Night + WATER Night ⇌ GLYCERATE Night + NADH Night + 2 PROTON Night in the defaultCompartment Night. GLYCERALDEHYDE-DEHYDRO-RXN, no gene assigned.
- GLYCERATE Night + 2 GLYCOLLATE_str Night ⇌ 2 GLYCOLLATE Night + GLYCERATE_str Night in the defaultCompartment Night. chl glyco glycerate tx, no gene assigned.
- per_GLYCERATE Night ⇌ GLYCERATE_str Night in the defaultCompartment Night. per GLYCERATE tx, no gene assigned.
- HISTIDINAL Night + NAD Night ⇌ HIS Night + NADH Night in the defaultCompartment Night. HISTALDEHYD-RXN, no gene assigned.
- x_HIS Night ⇌ HIS Night in the defaultCompartment Night. HIS_tx, no gene assigned.
- HISTIDINOL Night + 2 NAD Night ⇌ 2 NADH Night + HIS Night in the defaultCompartment Night. RXN-8001, no gene assigned.
- HISTIDINOL Night + NAD Night ⇌ NADH Night + HISTIDINAL Night in the defaultCompartment Night. HISTOLDEHYD-RXN, no gene assigned.
- HOMO-SER Night + NAD Night ⇌ NADH Night + L-ASPARTATE-SEMIALDEHYDE Night in the defaultCompartment Night. HOMOSERDEHYDROG-RXN-(NAD), no gene assigned.
- NAD Night + WATER Night + IMP Night ⇌ NADH Night + XANTHOSINE-5-PHOSPHATE Night + PROTON Night in the defaultCompartment Night. IMP-DEHYDROG-RXN, no gene assigned.
- L-LACTATE Night + NAD Night ⇌ NADH Night + PYRUVATE Night + PROTON Night in the defaultCompartment Night. L-LACTATE-DEHYDROGENASE-RXN, no gene assigned.
- NAD Night + MAL Night ⇌ NADH Night + OXALACETIC_ACID Night + PROTON Night in the defaultCompartment Night. MALATE-DEH-RXN, no gene assigned.
- CPD-3766 Night + NADH Night + PROTON Night ⇌ MENADIOL Night + NAD Night in the defaultCompartment Night. NADH-DEHYDROGENASE-QUINONE-RXN, no gene assigned.
- DEAMIDO-NAD Night + GLN Night + WATER Night + ATP Night ⇌ NAD Night + PPI Night + PROTON Night + AMP Night + GLT Night in the defaultCompartment Night. NAD-SYNTH-GLN-RXN, no gene assigned.
- GLT Night + ATP Night ⇌ L-GLUTAMATE-5-P Night + ADP Night in the defaultCompartment Night. GLUTKIN-RXN, no gene assigned.
- IMIDAZOLE-ACETOL-P Night + GLT Night ⇌ L-HISTIDINOL-P Night + 2-KETOGLUTARATE Night in the defaultCompartment Night. HISTAMINOTRANS-RXN, no gene assigned.
- NARINGENIN-CMPD Night + 2-KETOGLUTARATE Night + OXYGEN-MOLECULE Night ⇌ DIHYDROKAEMPFEROL-CMPD Night + CARBON-DIOXIDE Night + SUC Night in the defaultCompartment Night. NARINGENIN-3-DIOXYGENASE-RXN, no gene assigned.
- O-SUCCINYL-L-HOMOSERINE Night + CYS Night ⇌ SUC Night + L-CYSTATHIONINE Night + PROTON Night in the defaultCompartment Night. O-SUCCHOMOSERLYASE-RXN, no gene assigned.
- ETHANOL-AMINE Night + ATP Night ⇌ ADP Night + PROTON Night + PHOSPHORYL-ETHANOLAMINE Night in the defaultCompartment Night. ETHANOLAMINE-KINASE-RXN, no gene assigned.
- ATP Night + BETA-D-FRUCTOSE Night ⇌ FRUCTOSE-6P Night + ADP Night + PROTON Night in the defaultCompartment Night. FRUCTOKINASE-RXN, no gene assigned.
- 4-FUMARYL-ACETOACETATE Night + WATER Night ⇌ FUM Night + 3-KETOBUTYRATE Night + PROTON Night in the defaultCompartment Night. FUMARYLACETOACETASE-RXN, no gene assigned.
- CANAVANINOSUCCINATE Night ⇌ CANAVANINE Night + FUM Night in the defaultCompartment Night. RXN-22, no gene assigned.
- L-ASPARTATE Night + FUM Night ⇌ SUC Night + IMINOASPARTATE Night + PROTON Night in the defaultCompartment Night. RXN-9772, no gene assigned.